biotin biosynthesis I in an organism or community that the file does not name
Subsystem of bin_6.draft (msysbio/microbetag), a genome-scale metabolic model of an organism or community that the file does not name. It holds 8 reactions and 6 genes.
The model file names no subsystems; reactions are grouped by the subsystem or pathway that their identifiers have in BiGG, VMH, KEGG or MetaCyc, so a group may be only a fragment of its pathway.

1. 3-oxo-glutaryl-[acp] methyl ester synthase (rxn47768_c0)
   Malonyl-acyl-carrierprotein- + Malonyl-acp-methyl-ester ⇌ CO2 + ACP + 3-Ketoglutaryl-ACP-methyl-ester  (cytosol)
   Genes: bin_6.peg.2611 or bin_6.peg.3911 or bin_6.peg.692

2. 3-oxo-glutaryl-[acp] methyl ester reductase (rxn21857_c0), EC 1.1.1.100
   NADPH + H+ + 3-Ketoglutaryl-ACP-methyl-ester ⇌ NADP + 3-Hydroxyglutaryl-ACP-methyl-ester  (cytosol)
   Genes: bin_6.peg.3913

3. RXN-11477 (rxn21858_c0), EC 4.2.1.59
   3-Hydroxyglutaryl-ACP-methyl-ester → H2O + Enoylglutaryl-ACP-methyl-esters  (cytosol)
   Genes: bin_6.peg.447

4. RXN-11478 (rxn21859_c0), EC 1.3.1.10
   NADPH + H+ + Enoylglutaryl-ACP-methyl-esters ⇌ NADP + Glutaryl-ACP-methyl-esters  (cytosol)
   Genes: bin_6.peg.2467

5. RXN-11479 (rxn21860_c0), EC 2.3.1.41
   Malonyl-acyl-carrierprotein- + Glutaryl-ACP-methyl-esters → CO2 + ACP + 3-Ketopimeloyl-ACP-methyl-esters  (cytosol)
   Genes: bin_6.peg.2611

6. 3-oxo-pimeloyl-[acp] methyl ester reductase (rxn21861_c0), EC 1.1.1.100
   NADPH + H+ + 3-Ketopimeloyl-ACP-methyl-esters ⇌ NADP + 3-hydroxypimeloyl-ACP-methyl-esters  (cytosol)
   Genes: bin_6.peg.3913

7. RXN-11481 (rxn21862_c0), EC 4.2.1.59
   3-hydroxypimeloyl-ACP-methyl-esters → H2O + Enoylpimeloyl-ACP-methyl-esters  (cytosol)
   Genes: bin_6.peg.447

8. RXN-11482 (rxn21863_c0), EC 1.3.1.10
   NADPH + H+ + Enoylpimeloyl-ACP-methyl-esters ⇌ NADP + O-[S-(6-methoxycarbonylhexanoyl)pantetheine-4'-phosphoryl]-L-serine(1-) residue  (cytosol)
   Genes: bin_6.peg.2467